One subsystem of AGORA 1.03 Peptostreptococcus stomatis DSM 17678, a genome-scale metabolic model of Peptostreptococcus stomatis DSM 17678: 23 reactions and 24 genes.

- D-Glycerate 2-phosphate <-> H2O + Phosphoenolpyruvate in the cytosol. Enolase (EC 4.2.1.11), encoded by 596315.3.peg.1729.
- ADP + H+ + Phosphoenolpyruvate -> ATP + pyruvate in the cytosol. Pyruvate Kinase (EC 2.7.1.40), encoded by g.2602.peg.232.
- ATP + phosphate + pyruvate -> AMP + H+ + Phosphoenolpyruvate + Diphosphate in the cytosol. Pyruvate,phosphate dikinase. (EC 2.7.9.1), encoded by g.2602.peg.845.
- ATP + H2O + pyruvate -> AMP + 2 H+ + Phosphoenolpyruvate + phosphate in the cytosol. phosphoenolpyruvate synthase (EC 2.7.9.2), encoded by g.2602.peg.810.
- ATP + D-Fructose 1-phosphate -> ADP + D-Fructose 1,6-bisphosphate + H+ in the cytosol. fructose-1-phosphate kinase (EC 2.7.1.56), encoded by 596315.3.peg.665.
- D-Fructose 1,6-bisphosphate <-> Dihydroxyacetone phosphate + Glyceraldehyde 3-phosphate in the cytosol. Fructose-Bisphosphate Aldolase (EC 4.1.2.13), encoded by 596315.3.peg.647.
- Dihydroxyacetone phosphate <-> Glyceraldehyde 3-phosphate in the cytosol. Triose-Phosphate Isomerase (EC 5.3.1.1), encoded by 596315.3.peg.1731.
- Glyceraldehyde 3-phosphate + NAD+ + phosphate <-> 3-Phospho-D-glyceroyl phosphate + H+ + NADH in the cytosol. Glyceraldehyde-3-Phosphate Dehydrogenase (EC 1.2.1.12, 1.2.1.59), encoded by 596315.3.peg.1733 or 596315.3.peg.1734 or 596315.3.peg.462.
- 3-Phospho-D-glyceroyl phosphate <-> 2,3-bisphosphonato-D-glycerate(5-) + H+ in the cytosol. Diphosphoglyceromutase (EC 5.4.2.4), encoded by g.2602.peg.443 or g.2602.peg.113.
- 3-Phospho-D-glycerate + ATP <-> 3-Phospho-D-glyceroyl phosphate + ADP in the cytosol. Phosphoglycerate Kinase (EC 2.7.2.3), encoded by 596315.3.peg.1732.
- D-Fructose 1,6-bisphosphate + H2O -> D-Fructose 6-phosphate + phosphate in the cytosol. Fructose-Bisphosphatase (EC 3.1.3.11), encoded by 596315.3.peg.1153.
- beta-D-glucose 6-phosphate <-> D-Fructose 6-phosphate in the cytosol. beta-D-Glucose 6-phosphate ketol-isomerase (EC 5.3.1.9), encoded by g.2602.peg.745.
- ATP + D-Fructose 6-phosphate -> ADP + D-Fructose 1,6-bisphosphate + H+ in the cytosol. Phosphofructokinase (EC 2.7.1.11), encoded by 596315.3.peg.1168.
- D-Glucose 6-phosphate <-> D-Fructose 6-phosphate in the cytosol. Glucose-6-Phosphate Isomerase (EC 5.3.1.9), encoded by 596315.3.peg.1473.
- ATP + D-Glucose 1-phosphate + H+ -> ADP alpha-D-glucoside(2-) + Diphosphate in the cytosol. glucose-1-phosphate adenylyltransferase (EC 2.7.7.27), encoded by g.2602.peg.592 and unknown gene.
- ATP + D-glucose -> ADP + D-Glucose 6-phosphate + H+ in the cytosol. Hexokinase (D-Glucose:ATP) (EC 2.7.1.1, 2.7.1.2), no gene assigned.
- D-Glucose 6-phosphate <-> beta-D-glucose 6-phosphate in the cytosol. alpha-D-Glucose 6-phosphate ketol-isomerase (EC 5.1.3.15, 5.3.1.9), encoded by g.2602.peg.745.
- beta D-Glucose 1-phosphate <-> beta-D-glucose 6-phosphate in the cytosol. phosphoglucomutase, encoded by g.2602.peg.1361 or g.2602.peg.1361.
- D-Glucose 1-phosphate <-> D-Glucose 6-phosphate in the cytosol. Phosphoglucomutase (EC 5.4.2.2, 5.4.2.5, 5.4.2.8), encoded by g.2602.peg.1361.
- dihydrolipoamide + NAD+ -> H+ + lipoamide + NADH in the cytosol. pyruvate dehydrogenase (dihydrolipoamide dehydrogenase), encoded by g.2602.peg.718.
- GTP + Oxaloacetate -> CO2 + GDP + Phosphoenolpyruvate in the cytosol. Phosphoenolpyruvate Carboxykinase (GTP), encoded by g.2602.peg.217.
- ATP + D-Tagatose 6-phosphate -> ADP + H+ + D-Tagatose 1,6-biphosphate in the cytosol. Phosphofructokinase (EC 2.7.1.11, 2.7.1.144, 2.7.1.56), encoded by (unknown gene and g.2602.peg.1189) or g.2602.peg.481.
- D-Glycerate 2-phosphate <-> 3-Phospho-D-glycerate in the cytosol. Phosphoglycerate Mutase (EC 5.4.2.1, 5.4.2.11, 5.4.2.12), encoded by 596315.3.peg.1730.

Genes: g.2602.peg.443, g.2602.peg.113, 596315.3.peg.1729, 596315.3.peg.647, 596315.3.peg.1153, 596315.3.peg.665, g.2602.peg.745, 596315.3.peg.1733, 596315.3.peg.1734, 596315.3.peg.462, g.2602.peg.592, g.2602.peg.718, g.2602.peg.217, 596315.3.peg.1168, g.2602.peg.1189, g.2602.peg.481, 596315.3.peg.1473, 596315.3.peg.1732, 596315.3.peg.1730, g.2602.peg.1361, g.2602.peg.845, g.2602.peg.810, g.2602.peg.232, 596315.3.peg.1731

Subsystem: Glycolysis/gluconeogenesis